mycobactin biosynthesis in an organism or community that the file does not name
Subsystem of BA (cumbof/muODE), a genome-scale metabolic model of an organism or community that the file does not name. It holds 5 reactions and 4 genes.

- Malonyl-CoA + ACP => CoA + Malonyl-acyl-carrierprotein- in the cytosol. Malonyl-CoA:[acyl-carrier-protein] S-malonyltransferase (EC 2.3.1.85, 2.3.1.86), encoded by AP009256_1_1464 or AP009256_1_747 or AP009256_1_801 or AP009256_1_806.
- ATP + ACP + Myristic acid => PPi + H+ + AMP + Myristoyl-ACP in the cytosol. myristate-[acyl-carrier-protein] ligase (EC 6.2.1.20), encoded by AP009256_1_1464 or AP009256_1_801.
- ATP + ACP + ddca => PPi + H+ + AMP + Dodecanoyl-ACP in the cytosol. laurate-[acyl-carrier-protein] ligase (EC 6.2.1.20), encoded by AP009256_1_1464 or AP009256_1_801.
- ATP + ACP + Decanoate => PPi + H+ + AMP + Decanoyl-ACP in the cytosol. acyl-[acyl-carrier-protein] synthetase  (n-C10:0) (EC 6.2.1.20), encoded by AP009256_1_1464 or AP009256_1_801.
- ATP + ACP + octanoate => PPi + H+ + AMP + Octanoyl-ACP in the cytosol. acyl-[acyl-carrier-protein] synthetase  (n-C8:0) (EC 6.2.1.20), encoded by AP009256_1_1464 or AP009256_1_801.